One subsystem of Path2Models BMID000000141576, a genome-scale metabolic model of Listeria monocytogenes serovar 1/2a (strain ATCC BAA-679 / EGD-e): 6 reactions and 7 genes.
The model assigns no subsystems; reactions are grouped by the KEGG pathway of their KEGG reaction, so a group may be only a fragment of its pathway. Arrows are two-way because the pipeline did not curate directions.

1. Acetyl-CoA:acetyl-CoA C-acetyltransferase, EC 2.3.1.16, 2.3.1.9
   CoA + acetoacetyl-CoA(4-) <-> 2 acetyl-CoA(4-)  (intracellular)
   Genes: lmo1414

2. R05586, EC 2.3.1.-
   CoA + 3-oxopimeloyl-CoA(5-) <-> acetyl-CoA(4-) + glutaryl-CoA(5-)  (intracellular)
   Genes: lmo0431

3. acetaldehyde:NAD+ oxidoreductase (CoA-acetylating), EC 1.2.1.10
   H(+) + NADH(2-) + acetyl-CoA(4-) <-> CoA + acetaldehyde + NAD(+)  (intracellular)
   Genes: lmo1634 or MetaCyc_LMO1179_MONOMER

4. 2-Hydroxymuconate semialdehyde:NAD+ 6-oxidoreductase, EC 1.2.1.-, 1.2.1.32, 1.2.1.85
   2-Hydroxymuconate semialdehyde + H2O + NAD(+) <-> H(+) + NADH(2-) + (3E)-2-oxohex-3-enedioate  (intracellular)
   Genes: MetaCyc_LMO0913_MONOMER

5. R03966, EC 5.3.2.-, 5.3.2.6
   (3E)-2-oxohex-3-enedioate <-> (3E)-2-oxohex-3-enedioate  (intracellular)
   Genes: lmo2564 or MetaCyc_LMO2564_MONOMER

6. 4-Oxalocrotonate carboxy-lyase, EC 4.1.1.77
   H(+) + (3E)-2-oxohex-3-enedioate <-> CO(2) + 2-Hydroxy-2,4-pentadienoate  (intracellular)

Subsystem: Benzoate degradation